Transport reactions in Homo sapiens (part 5 of 22)
Subsystem of blankName (saracardoso/Metabolic_Models), a genome-scale metabolic model of Homo sapiens. It holds 4034 reactions and 586 genes.

629. MAR05823
   asparagine [cytosol] + isoleucine [extracellular] + Na+ [extracellular] -> asparagine [extracellular] + isoleucine [cytosol] + Na+ [cytosol]
   Genes: SLC7A6
   Evidence: PMID 14770309, 14770310
   MetaNetX MNXR105820

630. MAR05882
   asparagine [extracellular] + lysine [cytosol] + Na+ [extracellular] -> asparagine [cytosol] + lysine [extracellular] + Na+ [cytosol]
   Genes: SLC7A6
   Evidence: PMID 14770309, 14770310
   MetaNetX MNXR105878

631. MAR05918
   asparagine [cytosol] + lysine [extracellular] -> asparagine [extracellular] + lysine [cytosol]
   Genes: SLC7A9 and SLC7A6 and SLC3A1
   Evidence: PMID 14770309, 14770310
   MetaNetX MNXR105914

632. MAR05884
   asparagine [extracellular] + Na+ [extracellular] + ornithine [cytosol] -> asparagine [cytosol] + Na+ [cytosol] + ornithine [extracellular]
   Genes: SLC7A6
   Evidence: PMID 14770309, 14770310
   MetaNetX MNXR105880

633. MAR05950
   asparagine [cytosol] + ornithine [extracellular] -> asparagine [extracellular] + ornithine [cytosol]
   Genes: SLC7A9 and SLC7A6 and SLC3A1
   Evidence: PMID 14770309, 14770310
   MetaNetX MNXR105944

634. MAR05885
   asparagine [extracellular] + histidine [cytosol] + Na+ [extracellular] -> asparagine [cytosol] + histidine [extracellular] + Na+ [cytosol]
   Genes: SLC7A6
   Evidence: PMID 14770309, 14770310
   MetaNetX MNXR105881

635. MAR05966
   asparagine [cytosol] + histidine [extracellular] -> asparagine [extracellular] + histidine [cytosol]
   Genes: SLC7A9 and SLC7A6 and SLC3A1
   Evidence: PMID 14770309, 14770310
   MetaNetX MNXR105960

636. MAR05886
   asparagine [extracellular] + citrulline [cytosol] + Na+ [extracellular] -> asparagine [cytosol] + citrulline [extracellular] + Na+ [cytosol]
   Genes: SLC7A6
   Evidence: PMID 14770309, 14770310
   MetaNetX MNXR105882

637. MAR05982
   asparagine [cytosol] + citrulline [extracellular] -> asparagine [extracellular] + citrulline [cytosol]
   Genes: SLC7A9 and SLC7A6 and SLC3A1
   Evidence: PMID 14770309, 14770310
   MetaNetX MNXR105976

638. MAR06382
   asparagine [extracellular] + H+ [cytosol] + Na+ [extracellular] -> asparagine [cytosol] + H+ [extracellular] + Na+ [cytosol]
   Genes: SLC38A5 or SLC38A1 or SLC38A2 or SLC38A4 or SLC6A14
   Evidence: PMID 12845534
   MetaNetX MNXR96057 Closed in the default model.

639. MAR05096
   asparagine [cytosol] -> asparagine [mitochondria]
   Evidence: PMID 11452978
   MetaNetX MNXR96069 Closed in the default model.

640. Transport of L-Asparagine by Atb0 Transporter
   asparagine [extracellular] + chloride [extracellular] + 2 Na+ [extracellular] -> asparagine [cytosol] + chloride [cytosol] + 2 Na+ [cytosol]
   Genes: SLC6A14
   Evidence: PMID 18195088
   MetaNetX MNXR96053 Closed in the default model.

641. Asparagine Transport by B0At3
   asparagine [extracellular] + chloride [extracellular] + Na+ [extracellular] -> asparagine [cytosol] + chloride [cytosol] + Na+ [cytosol]
   Genes: CLTRN and SLC6A18 Closed in the default model.

642. MAR04849
   citrulline [cytosol] -> citrulline [extracellular]
   Genes: SLC7A2
   Evidence: PMID 14770310, 11004451, 15465786, 16082501, 17466261, 7718542, 10049700, 10072483, 10391915, 10574970, 11311135, 11389679, 11557028, 11564694, 11742812, 11827462, 12117417, 12824232, 14574404, 7690540, 9751058, 9759917, 12883891, 16288981, 1904693, 4424190, 6432599, 9868191
   MetaNetX MNXR96735 Closed in the default model.

643. MAR04995
   citrulline [extracellular] + H+ [extracellular] + ornithine [cytosol] -> citrulline [cytosol] + H+ [cytosol] + ornithine [extracellular]
   Evidence: PMID 14770309, 14770310
   MetaNetX MNXR105405 Closed in the default model.

644. MAR05581
   citrulline [cytosol] + lysine [extracellular] <-> citrulline [extracellular] + lysine [cytosol]
   Genes: SLC7A6 or SLC7A5
   Evidence: PMID 14770309, 14770310
   MetaNetX MNXR105609

645. MAR05586
   citrulline [cytosol] + histidine [extracellular] <-> citrulline [extracellular] + histidine [cytosol]
   Genes: SLC7A6 or SLC7A5
   Evidence: PMID 14770309, 14770310
   MetaNetX MNXR105613

646. MAR05971
   citrulline [extracellular] + glycine [cytosol] -> citrulline [cytosol] + glycine [extracellular]
   Genes: SLC7A9 and SLC7A6 and SLC3A1
   Evidence: PMID 14770309, 14770310
   MetaNetX MNXR105965

647. MAR05831
   citrulline [cytosol] + glycine [extracellular] + Na+ [extracellular] -> citrulline [extracellular] + glycine [cytosol] + Na+ [cytosol]
   Genes: SLC7A6
   Evidence: PMID 14770309, 14770310
   MetaNetX MNXR105828

648. MAR05973
   citrulline [extracellular] + glutamine [cytosol] -> citrulline [cytosol] + glutamine [extracellular]
   Genes: SLC7A9 and SLC7A6 and SLC3A1
   Evidence: PMID 14770309, 14770310
   MetaNetX MNXR105967

649. MAR05841
   citrulline [cytosol] + glutamine [extracellular] + Na+ [extracellular] -> citrulline [extracellular] + glutamine [cytosol] + Na+ [cytosol]
   Genes: SLC7A6
   Evidence: PMID 14770309, 14770310
   MetaNetX MNXR105838

650. MAR05974
   citrulline [extracellular] + serine [cytosol] -> citrulline [cytosol] + serine [extracellular]
   Genes: SLC7A9 and SLC7A6 and SLC3A1
   Evidence: PMID 14770309, 14770310
   MetaNetX MNXR105968

651. MAR05846
   citrulline [cytosol] + Na+ [extracellular] + serine [extracellular] -> citrulline [extracellular] + Na+ [cytosol] + serine [cytosol]
   Genes: SLC7A6
   Evidence: PMID 14770309, 14770310
   MetaNetX MNXR105842

652. MAR05975
   citrulline [extracellular] + methionine [cytosol] -> citrulline [cytosol] + methionine [extracellular]
   Genes: SLC7A9 and SLC7A6 and SLC3A1
   Evidence: PMID 14770309, 14770310
   MetaNetX MNXR105969

653. MAR05851
   citrulline [cytosol] + methionine [extracellular] + Na+ [extracellular] -> citrulline [extracellular] + methionine [cytosol] + Na+ [cytosol]
   Genes: SLC7A6
   Evidence: PMID 14770309, 14770310
   MetaNetX MNXR105847

654. MAR05976
   citrulline [extracellular] + tryptophan [cytosol] -> citrulline [cytosol] + tryptophan [extracellular]
   Genes: SLC7A9 and SLC7A6 and SLC3A1
   Evidence: PMID 14770309, 14770310
   MetaNetX MNXR105970

655. MAR05856
   citrulline [cytosol] + Na+ [extracellular] + tryptophan [extracellular] -> citrulline [extracellular] + Na+ [cytosol] + tryptophan [cytosol]
   Genes: SLC7A6
   Evidence: PMID 14770309, 14770310
   MetaNetX MNXR105852

656. MAR05977
   citrulline [extracellular] + phenylalanine [cytosol] -> citrulline [cytosol] + phenylalanine [extracellular]
   Genes: SLC7A9 and SLC7A6 and SLC3A1
   Evidence: PMID 14770309, 14770310
   MetaNetX MNXR105971

657. MAR05861
   citrulline [cytosol] + Na+ [extracellular] + phenylalanine [extracellular] -> citrulline [extracellular] + Na+ [cytosol] + phenylalanine [cytosol]
   Genes: SLC7A6
   Evidence: PMID 14770309, 14770310
   MetaNetX MNXR105857

658. MAR05978
   citrulline [extracellular] + tyrosine [cytosol] -> citrulline [cytosol] + tyrosine [extracellular]
   Genes: SLC7A9 and SLC7A6 and SLC3A1
   Evidence: PMID 14770309, 14770310
   MetaNetX MNXR105972

659. MAR05866
   citrulline [cytosol] + Na+ [extracellular] + tyrosine [extracellular] -> citrulline [extracellular] + Na+ [cytosol] + tyrosine [cytosol]
   Genes: SLC7A6
   Evidence: PMID 14770309, 14770310
   MetaNetX MNXR105862

660. MAR05979
   citrulline [extracellular] + cysteine [cytosol] -> citrulline [cytosol] + cysteine [extracellular]
   Genes: SLC7A9 and SLC7A6 and SLC3A1
   Evidence: PMID 14770309, 14770310
   MetaNetX MNXR105973

661. MAR05871
   citrulline [cytosol] + cysteine [extracellular] + Na+ [extracellular] -> citrulline [extracellular] + cysteine [cytosol] + Na+ [cytosol]
   Genes: SLC7A6
   Evidence: PMID 14770309, 14770310
   MetaNetX MNXR105867

662. MAR05980
   citrulline [extracellular] + leucine [cytosol] -> citrulline [cytosol] + leucine [extracellular]
   Genes: SLC7A9 and SLC7A6 and SLC3A1
   Evidence: PMID 14770309, 14770310
   MetaNetX MNXR105974

663. MAR05876
   citrulline [cytosol] + leucine [extracellular] + Na+ [extracellular] -> citrulline [extracellular] + leucine [cytosol] + Na+ [cytosol]
   Genes: SLC7A6
   Evidence: PMID 14770309, 14770310
   MetaNetX MNXR105872

664. MAR05981
   citrulline [extracellular] + proline [cytosol] -> citrulline [cytosol] + proline [extracellular]
   Genes: SLC7A9 and SLC7A6 and SLC3A1
   Evidence: PMID 14770309, 14770310
   MetaNetX MNXR105975

665. MAR05881
   citrulline [cytosol] + Na+ [extracellular] + proline [extracellular] -> citrulline [extracellular] + Na+ [cytosol] + proline [cytosol]
   Genes: SLC7A6
   Evidence: PMID 14770309, 14770310
   MetaNetX MNXR105877

666. MAR05983
   citrulline [extracellular] + valine [cytosol] -> citrulline [cytosol] + valine [extracellular]
   Genes: SLC7A9 and SLC7A6 and SLC3A1
   Evidence: PMID 14770309, 14770310
   MetaNetX MNXR105977

667. MAR05891
   citrulline [cytosol] + Na+ [extracellular] + valine [extracellular] -> citrulline [extracellular] + Na+ [cytosol] + valine [cytosol]
   Genes: SLC7A6
   Evidence: PMID 14770309, 14770310
   MetaNetX MNXR105887

668. MAR05984
   citrulline [extracellular] + threonine [cytosol] -> citrulline [cytosol] + threonine [extracellular]
   Genes: SLC7A9 and SLC7A6 and SLC3A1
   Evidence: PMID 14770309, 14770310
   MetaNetX MNXR105978

669. MAR05896
   citrulline [cytosol] + Na+ [extracellular] + threonine [extracellular] -> citrulline [extracellular] + Na+ [cytosol] + threonine [cytosol]
   Genes: SLC7A6
   Evidence: PMID 14770309, 14770310
   MetaNetX MNXR105892

670. MAR05985
   citrulline [extracellular] + homoserine [cytosol] -> citrulline [cytosol] + homoserine [extracellular]
   Genes: SLC7A9 and SLC7A6 and SLC3A1
   Evidence: PMID 14770309, 14770310
   MetaNetX MNXR105979

671. MAR05901
   citrulline [cytosol] + homoserine [extracellular] + Na+ [extracellular] -> citrulline [extracellular] + homoserine [cytosol] + Na+ [cytosol]
   Genes: SLC7A6
   Evidence: PMID 14770309, 14770310
   MetaNetX MNXR105897

672. MAR05986
   citrulline [extracellular] + isoleucine [cytosol] -> citrulline [cytosol] + isoleucine [extracellular]
   Genes: SLC7A9 and SLC7A6 and SLC3A1
   Evidence: PMID 14770309, 14770310
   MetaNetX MNXR105980

673. MAR05906
   citrulline [cytosol] + isoleucine [extracellular] + Na+ [extracellular] -> citrulline [extracellular] + isoleucine [cytosol] + Na+ [cytosol]
   Genes: SLC7A6
   Evidence: PMID 14770309, 14770310
   MetaNetX MNXR105902

674. MAR05092
   isoleucine [cytosol] -> isoleucine [extracellular]
   Genes: (SLC7A8 and SLC3A2) or SLC7A2 or SLC7A5 or SLC36A1 or SLC7A1 or SLC43A1 or SLC7A7 or SLC7A3 or SLC43A2
   Evidence: PMID 12930836, 16288981, 911815, 10049700, 10574970, 11389679, 11557028, 11564694, 12824232, 14574404
   MetaNetX MNXR100824 Closed in the default model.

675. MAR05316
   isoleucine [extracellular] + Na+ [extracellular] -> isoleucine [cytosol] + Na+ [cytosol]
   Genes: SLC6A15 or SLC6A19 or SLC6A14
   Evidence: PMID 12930836, 17322374
   MetaNetX MNXR100823 Closed in the default model.

676. MAR05472
   glycine [cytosol] + isoleucine [extracellular] <-> glycine [extracellular] + isoleucine [cytosol]
   Genes: SLC7A5
   Evidence: PMID 14770309, 14770310
   MetaNetX MNXR105515

677. MAR05320
   glycine [extracellular] + Na+ [extracellular] -> glycine [cytosol] + Na+ [cytosol]
   Genes: SLC38A1 or SLC38A2 or SLC38A4 or SLC6A19 or SLC6A14
   Evidence: PMID 12845534, 10823827, 11452978, 15632147
   MetaNetX MNXR100351 Closed in the default model.

678. MAR05460
   glycine [cytosol] + serine [extracellular] -> glycine [extracellular] + serine [cytosol]
   Genes: SLC7A5 or SLC7A10 or SLC3A2
   Evidence: PMID 14770309, 14770310
   MetaNetX MNXR104342 Closed in the default model.

679. MAR05462
   glycine [cytosol] + tryptophan [extracellular] <-> glycine [extracellular] + tryptophan [cytosol]
   Genes: SLC7A5
   Evidence: PMID 14770309, 14770310
   MetaNetX MNXR105507

680. MAR05463
   glycine [cytosol] + phenylalanine [extracellular] <-> glycine [extracellular] + phenylalanine [cytosol]
   Genes: SLC7A5
   Evidence: PMID 14770309, 14770310
   MetaNetX MNXR105508

681. MAR05464
   glycine [cytosol] + tyrosine [extracellular] <-> glycine [extracellular] + tyrosine [cytosol]
   Genes: SLC7A5
   Evidence: PMID 14770309, 14770310
   MetaNetX MNXR105509

682. MAR05466
   glycine [cytosol] + leucine [extracellular] <-> glycine [extracellular] + leucine [cytosol]
   Genes: SLC7A5
   Evidence: PMID 14770309, 14770310
   MetaNetX MNXR105510

683. MAR05467
   glycine [cytosol] + proline [extracellular] <-> glycine [extracellular] + proline [cytosol]
   Genes: SLC7A5
   Evidence: PMID 14770309, 14770310
   MetaNetX MNXR105511

684. MAR05469
   glycine [cytosol] + valine [extracellular] <-> glycine [extracellular] + valine [cytosol]
   Genes: SLC7A5
   Evidence: PMID 14770309, 14770310
   MetaNetX MNXR105513

685. MAR05471
   glycine [cytosol] + homoserine [extracellular] <-> glycine [extracellular] + homoserine [cytosol]
   Genes: SLC7A5
   Evidence: PMID 14770309, 14770310
   MetaNetX MNXR105514

686. MAR05588
   glutamine [cytosol] + glycine [extracellular] + Na+ [extracellular] -> glutamine [extracellular] + glycine [cytosol] + Na+ [cytosol]
   Genes: SLC7A6 or SLC7A5
   Evidence: PMID 14770309, 14770310
   MetaNetX MNXR105615

687. MAR05493
   glutamine [cytosol] + leucine [extracellular] <-> glutamine [extracellular] + leucine [cytosol]
   Genes: SLC7A5
   Evidence: PMID 14770309, 14770310
   MetaNetX MNXR105533

688. MAR05494
   glutamine [cytosol] + proline [extracellular] <-> glutamine [extracellular] + proline [cytosol]
   Genes: SLC7A5
   Evidence: PMID 14770309, 14770310
   MetaNetX MNXR105534

689. MAR05496
   glutamine [cytosol] + valine [extracellular] <-> glutamine [extracellular] + valine [cytosol]
   Genes: SLC7A5
   Evidence: PMID 14770309, 14770310
   MetaNetX MNXR105536

690. MAR05498
   glutamine [cytosol] + homoserine [extracellular] <-> glutamine [extracellular] + homoserine [cytosol]
   Genes: SLC7A5
   Evidence: PMID 14770309, 14770310
   MetaNetX MNXR105537

691. MAR05499
   glutamine [cytosol] + isoleucine [extracellular] <-> glutamine [extracellular] + isoleucine [cytosol]
   Genes: SLC7A5
   Evidence: PMID 14770309, 14770310
   MetaNetX MNXR105538

692. MAR05617
   glutamine [extracellular] + glycine [cytosol] + Na+ [extracellular] -> glutamine [cytosol] + glycine [extracellular] + Na+ [cytosol]
   Genes: SLC7A6 or SLC7A5
   Evidence: PMID 14770309, 14770310
   MetaNetX MNXR105639

693. MAR05497
   glutamine [cytosol] + threonine [extracellular] -> glutamine [extracellular] + threonine [cytosol]
   Genes: SLC7A5 or SLC7A10 or SLC3A2
   Evidence: PMID 14770309, 14770310
   MetaNetX MNXR104840 Closed in the default model.

694. MAR05619
   glutamine [extracellular] + Na+ [extracellular] + serine [cytosol] -> glutamine [cytosol] + Na+ [cytosol] + serine [extracellular]
   Genes: SLC7A6 or SLC1A5
   Evidence: PMID 14770309, 14770310
   MetaNetX MNXR100251

695. MAR05634
   glutamine [cytosol] + Na+ [extracellular] + serine [extracellular] -> glutamine [extracellular] + Na+ [cytosol] + serine [cytosol]
   Genes: SLC7A6 or SLC1A5
   Evidence: PMID 14770309, 14770310
   MetaNetX MNXR104340

696. MAR05620
   glutamine [extracellular] + methionine [cytosol] + Na+ [extracellular] -> glutamine [cytosol] + methionine [extracellular] + Na+ [cytosol]
   Genes: SLC7A6 or SLC7A5
   Evidence: PMID 14770309, 14770310
   MetaNetX MNXR105640

697. MAR05649
   glutamine [cytosol] + methionine [extracellular] + Na+ [extracellular] -> glutamine [extracellular] + methionine [cytosol] + Na+ [cytosol]
   Genes: SLC7A6 or SLC7A5
   Evidence: PMID 14770309, 14770310
   MetaNetX MNXR105661

698. MAR05621
   glutamine [extracellular] + Na+ [extracellular] + tryptophan [cytosol] -> glutamine [cytosol] + Na+ [cytosol] + tryptophan [extracellular]
   Genes: SLC7A6 or SLC7A5
   Evidence: PMID 14770309, 14770310
   MetaNetX MNXR105641

699. MAR05664
   glutamine [cytosol] + Na+ [extracellular] + tryptophan [extracellular] -> glutamine [extracellular] + Na+ [cytosol] + tryptophan [cytosol]
   Genes: SLC7A6 or SLC7A5
   Evidence: PMID 14770309, 14770310
   MetaNetX MNXR105676

700. MAR05622
   glutamine [extracellular] + Na+ [extracellular] + phenylalanine [cytosol] -> glutamine [cytosol] + Na+ [cytosol] + phenylalanine [extracellular]
   Genes: SLC7A6 or SLC7A5
   Evidence: PMID 14770309, 14770310
   MetaNetX MNXR105642

701. MAR05679
   glutamine [cytosol] + Na+ [extracellular] + phenylalanine [extracellular] -> glutamine [extracellular] + Na+ [cytosol] + phenylalanine [cytosol]
   Genes: SLC7A6
   Evidence: PMID 14770309, 14770310
   MetaNetX MNXR105691

702. MAR05623
   glutamine [extracellular] + Na+ [extracellular] + tyrosine [cytosol] -> glutamine [cytosol] + Na+ [cytosol] + tyrosine [extracellular]
   Genes: SLC7A6 or SLC7A5
   Evidence: PMID 14770309, 14770310
   MetaNetX MNXR105643

703. MAR05694
   glutamine [cytosol] + Na+ [extracellular] + tyrosine [extracellular] -> glutamine [extracellular] + Na+ [cytosol] + tyrosine [cytosol]
   Genes: SLC7A6
   Evidence: PMID 14770309, 14770310
   MetaNetX MNXR105706

704. MAR05624
   cysteine [cytosol] + glutamine [extracellular] + Na+ [extracellular] -> cysteine [extracellular] + glutamine [cytosol] + Na+ [cytosol]
   Genes: SLC7A6 or SLC1A5
   Evidence: PMID 14770309, 14770310
   MetaNetX MNXR100249

705. MAR05553
   cysteine [cytosol] + valine [extracellular] <-> cysteine [extracellular] + valine [cytosol]
   Genes: SLC7A5
   Evidence: PMID 14770309, 14770310
   MetaNetX MNXR105584

706. MAR05554
   cysteine [cytosol] + threonine [extracellular] <-> cysteine [extracellular] + threonine [cytosol]
   Genes: SLC7A5
   Evidence: PMID 14770309, 14770310
   MetaNetX MNXR105585

707. MAR05555
   cysteine [cytosol] + homoserine [extracellular] <-> cysteine [extracellular] + homoserine [cytosol]
   Genes: SLC7A5
   Evidence: PMID 14770309, 14770310
   MetaNetX MNXR105586

708. MAR05556
   cysteine [cytosol] + isoleucine [extracellular] <-> cysteine [extracellular] + isoleucine [cytosol]
   Genes: SLC7A5
   Evidence: PMID 14770309, 14770310
   MetaNetX MNXR105587

709. MAR05707
   cysteine [extracellular] + glycine [cytosol] + Na+ [extracellular] -> cysteine [cytosol] + glycine [extracellular] + Na+ [cytosol]
   Genes: SLC7A6
   Evidence: PMID 14770309, 14770310
   MetaNetX MNXR105719

710. MAR05594
   cysteine [cytosol] + glycine [extracellular] + Na+ [extracellular] -> cysteine [extracellular] + glycine [cytosol] + Na+ [cytosol]
   Genes: SLC7A6 or SLC7A5
   Evidence: PMID 14770309, 14770310
   MetaNetX MNXR105621

711. MAR05709
   cysteine [extracellular] + glutamine [cytosol] + Na+ [extracellular] -> cysteine [cytosol] + glutamine [extracellular] + Na+ [cytosol]
   Genes: SLC7A6 or SLC1A5 or SLC1A4
   Evidence: PMID 14770309, 14770310
   MetaNetX MNXR96998

712. MAR05639
   cysteine [cytosol] + Na+ [extracellular] + serine [extracellular] -> cysteine [extracellular] + Na+ [cytosol] + serine [cytosol]
   Genes: SLC7A6 or SLC1A5 or SLC1A4
   Evidence: PMID 14770309, 14770310
   MetaNetX MNXR104334

713. MAR05710
   cysteine [extracellular] + Na+ [extracellular] + serine [cytosol] -> cysteine [cytosol] + Na+ [cytosol] + serine [extracellular]
   Genes: SLC7A6 or SLC1A5 or SLC1A4
   Evidence: PMID 14770309, 14770310
   MetaNetX MNXR97009

714. MAR05654
   cysteine [cytosol] + methionine [extracellular] + Na+ [extracellular] -> cysteine [extracellular] + methionine [cytosol] + Na+ [cytosol]
   Genes: SLC7A6 or SLC7A5
   Evidence: PMID 14770309, 14770310
   MetaNetX MNXR105666

715. MAR05711
   cysteine [extracellular] + methionine [cytosol] + Na+ [extracellular] -> cysteine [cytosol] + methionine [extracellular] + Na+ [cytosol]
   Genes: SLC7A6
   Evidence: PMID 14770309, 14770310
   MetaNetX MNXR105720

716. MAR05669
   cysteine [cytosol] + Na+ [extracellular] + tryptophan [extracellular] -> cysteine [extracellular] + Na+ [cytosol] + tryptophan [cytosol]
   Genes: SLC7A6 or SLC7A5
   Evidence: PMID 14770309, 14770310
   MetaNetX MNXR105681

717. MAR05712
   cysteine [extracellular] + Na+ [extracellular] + tryptophan [cytosol] -> cysteine [cytosol] + Na+ [cytosol] + tryptophan [extracellular]
   Genes: SLC7A6
   Evidence: PMID 14770309, 14770310
   MetaNetX MNXR105721

718. MAR05684
   cysteine [cytosol] + Na+ [extracellular] + phenylalanine [extracellular] -> cysteine [extracellular] + Na+ [cytosol] + phenylalanine [cytosol]
   Genes: SLC7A6
   Evidence: PMID 14770309, 14770310
   MetaNetX MNXR105696

719. MAR05713
   cysteine [extracellular] + Na+ [extracellular] + phenylalanine [cytosol] -> cysteine [cytosol] + Na+ [cytosol] + phenylalanine [extracellular]
   Genes: SLC7A6
   Evidence: PMID 14770309, 14770310
   MetaNetX MNXR105722

720. MAR05699
   cysteine [cytosol] + Na+ [extracellular] + tyrosine [extracellular] -> cysteine [extracellular] + Na+ [cytosol] + tyrosine [cytosol]
   Genes: SLC7A6
   Evidence: PMID 14770309, 14770310
   MetaNetX MNXR105711

721. MAR05714
   cysteine [extracellular] + Na+ [extracellular] + tyrosine [cytosol] -> cysteine [cytosol] + Na+ [cytosol] + tyrosine [extracellular]
   Genes: SLC7A6
   Evidence: PMID 14770309, 14770310
   MetaNetX MNXR105723

722. MAR05730
   cysteine [cytosol] + leucine [extracellular] + Na+ [extracellular] -> cysteine [extracellular] + leucine [cytosol] + Na+ [cytosol]
   Genes: SLC7A6
   Evidence: PMID 14770309, 14770310
   MetaNetX MNXR105737

723. MAR05715
   cysteine [extracellular] + leucine [cytosol] + Na+ [extracellular] -> cysteine [cytosol] + leucine [extracellular] + Na+ [cytosol]
   Genes: SLC7A6
   Evidence: PMID 14770309, 14770310
   MetaNetX MNXR105724

724. MAR05745
   cysteine [cytosol] + Na+ [extracellular] + proline [extracellular] -> cysteine [extracellular] + Na+ [cytosol] + proline [cytosol]
   Genes: SLC7A6
   Evidence: PMID 14770309, 14770310
   MetaNetX MNXR105752

725. MAR05716
   cysteine [extracellular] + Na+ [extracellular] + proline [cytosol] -> cysteine [cytosol] + Na+ [cytosol] + proline [extracellular]
   Genes: SLC7A6
   Evidence: PMID 14770309, 14770310
   MetaNetX MNXR105725

726. MAR05775
   cysteine [cytosol] + Na+ [extracellular] + valine [extracellular] -> cysteine [extracellular] + Na+ [cytosol] + valine [cytosol]
   Genes: SLC7A6
   Evidence: PMID 14770309, 14770310
   MetaNetX MNXR105777

727. MAR05718
   cysteine [extracellular] + Na+ [extracellular] + valine [cytosol] -> cysteine [cytosol] + Na+ [cytosol] + valine [extracellular]
   Genes: SLC7A6
   Evidence: PMID 14770309, 14770310
   MetaNetX MNXR105726

728. MAR05790
   cysteine [cytosol] + Na+ [extracellular] + threonine [extracellular] -> cysteine [extracellular] + Na+ [cytosol] + threonine [cytosol]
   Genes: SLC7A6 or SLC1A5 or SLC1A4
   Evidence: PMID 14770309, 14770310
   MetaNetX MNXR104838

729. MAR05719
   cysteine [extracellular] + Na+ [extracellular] + threonine [cytosol] -> cysteine [cytosol] + Na+ [cytosol] + threonine [extracellular]
   Genes: SLC7A6 or SLC1A5 or SLC1A4 or SLC7A11
   Evidence: PMID 14770309, 14770310
   MetaNetX MNXR97015 Closed in the default model.

730. MAR05805
   cysteine [cytosol] + homoserine [extracellular] + Na+ [extracellular] -> cysteine [extracellular] + homoserine [cytosol] + Na+ [cytosol]
   Genes: SLC7A6
   Evidence: PMID 14770309, 14770310
   MetaNetX MNXR105802

731. MAR05720
   cysteine [extracellular] + homoserine [cytosol] + Na+ [extracellular] -> cysteine [cytosol] + homoserine [extracellular] + Na+ [cytosol]
   Genes: SLC7A6
   Evidence: PMID 14770309, 14770310
   MetaNetX MNXR105727

732. MAR05820
   cysteine [cytosol] + isoleucine [extracellular] + Na+ [extracellular] -> cysteine [extracellular] + isoleucine [cytosol] + Na+ [cytosol]
   Genes: SLC7A6
   Evidence: PMID 14770309, 14770310
   MetaNetX MNXR105817

733. MAR05721
   cysteine [extracellular] + isoleucine [cytosol] + Na+ [extracellular] -> cysteine [cytosol] + isoleucine [extracellular] + Na+ [cytosol]
   Genes: SLC7A6
   Evidence: PMID 14770309, 14770310
   MetaNetX MNXR105728

734. MAR05915
   cysteine [cytosol] + lysine [extracellular] -> cysteine [extracellular] + lysine [cytosol]
   Genes: SLC7A9 and SLC7A6 and SLC3A1
   Evidence: PMID 14770309, 14770310
   MetaNetX MNXR105911

735. MAR05867
   cysteine [extracellular] + lysine [cytosol] + Na+ [extracellular] -> cysteine [cytosol] + lysine [extracellular] + Na+ [cytosol]
   Genes: SLC7A6
   Evidence: PMID 14770309, 14770310
   MetaNetX MNXR105863

736. MAR05947
   cysteine [cytosol] + ornithine [extracellular] -> cysteine [extracellular] + ornithine [cytosol]
   Genes: SLC7A9 and SLC7A6 and SLC3A1
   Evidence: PMID 14770309, 14770310
   MetaNetX MNXR105942

737. MAR05869
   cysteine [extracellular] + Na+ [extracellular] + ornithine [cytosol] -> cysteine [cytosol] + Na+ [cytosol] + ornithine [extracellular]
   Genes: SLC7A6
   Evidence: PMID 14770309, 14770310
   MetaNetX MNXR105865

738. MAR05963
   cysteine [cytosol] + histidine [extracellular] -> cysteine [extracellular] + histidine [cytosol]
   Genes: SLC7A9 and SLC7A6 and SLC3A1
   Evidence: PMID 14770309, 14770310
   MetaNetX MNXR105957

739. MAR05870
   cysteine [extracellular] + histidine [cytosol] + Na+ [extracellular] -> cysteine [cytosol] + histidine [extracellular] + Na+ [cytosol]
   Genes: SLC7A6
   Evidence: PMID 14770309, 14770310
   MetaNetX MNXR105866

740. MAR05121
   cysteine [cytosol] -> cysteine [mitochondria]
   Evidence: PMID 911815, 12930836, 16288981
   MetaNetX MNXR97029

741. Transport of L-Cysteine with Symport of Sodium And Antiport of Proton by Snat5 Transporter
   cysteine [extracellular] + H+ [cytosol] + Na+ [extracellular] <-> cysteine [cytosol] + H+ [extracellular] + Na+ [cytosol]
   Genes: SLC38A5
   Evidence: PMID 12845534, 4652039, 18195088
   MetaNetX MNXR97010

742. MAR05333
   histidine [extracellular] + Na+ [extracellular] -> histidine [cytosol] + Na+ [cytosol]
   Genes: SLC38A2 or SLC38A4 or SLC6A14
   Evidence: PMID 10823827, 12845534
   MetaNetX MNXR100646 Closed in the default model.

743. MAR05070
   histidine [cytosol] -> histidine [extracellular]
   Genes: (SLC7A8 and SLC3A2) or SLC7A2 or SLC7A5 or SLC36A1 or SLC7A1 or SLC43A1 or SLC7A7 or SLC7A3 or SLC43A2
   Evidence: PMID 14770310, 11004451, 15465786, 16082501, 17466261, 7718542, 10049700, 10072483, 10391915, 10574970, 11311135, 11389679, 11557028, 11564694, 11742812, 11827462, 12117417, 12824232, 14574404, 7690540, 9751058, 9759917, 12883891, 16288981, 1904693, 4424190, 6432599, 9868191
   MetaNetX MNXR100649 Closed in the default model.

744. MAR05335
   H+ [cytosol] + histidine [extracellular] + 2 Na+ [extracellular] -> H+ [extracellular] + histidine [cytosol] + 2 Na+ [cytosol]
   Genes: SLC38A3
   MetaNetX MNXR100648 Closed in the default model.

745. MAR05580
   histidine [cytosol] + lysine [extracellular] <-> histidine [extracellular] + lysine [cytosol]
   Genes: SLC7A6 or SLC7A5
   Evidence: PMID 14770309, 14770310
   MetaNetX MNXR105608

746. MAR05585
   histidine [cytosol] + ornithine [extracellular] <-> histidine [extracellular] + ornithine [cytosol]
   Genes: SLC7A6 or SLC7A5
   Evidence: PMID 14770309, 14770310
   MetaNetX MNXR105612

747. MAR05955
   glycine [cytosol] + histidine [extracellular] -> glycine [extracellular] + histidine [cytosol]
   Genes: SLC7A9 and SLC7A6 and SLC3A1
   Evidence: PMID 14770309, 14770310
   MetaNetX MNXR105949

748. MAR05589
   glycine [extracellular] + Na+ [extracellular] + serine [cytosol] -> glycine [cytosol] + Na+ [cytosol] + serine [extracellular]
   Genes: SLC7A6 or SLC7A5
   Evidence: PMID 14770309, 14770310
   MetaNetX MNXR105616

749. MAR05470
   glycine [cytosol] + threonine [extracellular] -> glycine [extracellular] + threonine [cytosol]
   Genes: SLC7A5 or SLC7A10 or SLC3A2
   Evidence: PMID 14770309, 14770310
   MetaNetX MNXR104841 Closed in the default model.

750. MAR05590
   glycine [extracellular] + methionine [cytosol] + Na+ [extracellular] -> glycine [cytosol] + methionine [extracellular] + Na+ [cytosol]
   Genes: SLC7A6 or SLC7A5
   Evidence: PMID 14770309, 14770310
   MetaNetX MNXR105617

751. MAR05632
   glycine [cytosol] + Na+ [extracellular] + serine [extracellular] -> glycine [extracellular] + Na+ [cytosol] + serine [cytosol]
   Genes: SLC7A6 or SLC7A5
   Evidence: PMID 14770309, 14770310
   MetaNetX MNXR105649

752. MAR05591
   glycine [extracellular] + Na+ [extracellular] + tryptophan [cytosol] -> glycine [cytosol] + Na+ [cytosol] + tryptophan [extracellular]
   Genes: SLC7A6 or SLC7A5
   Evidence: PMID 14770309, 14770310
   MetaNetX MNXR105618

753. MAR05647
   glycine [cytosol] + methionine [extracellular] + Na+ [extracellular] -> glycine [extracellular] + methionine [cytosol] + Na+ [cytosol]
   Genes: SLC7A6 or SLC7A5
   Evidence: PMID 14770309, 14770310
   MetaNetX MNXR105659

754. MAR05592
   glycine [extracellular] + Na+ [extracellular] + phenylalanine [cytosol] -> glycine [cytosol] + Na+ [cytosol] + phenylalanine [extracellular]
   Genes: SLC7A6 or SLC7A5
   Evidence: PMID 14770309, 14770310
   MetaNetX MNXR105619

755. MAR05662
   glycine [cytosol] + Na+ [extracellular] + tryptophan [extracellular] -> glycine [extracellular] + Na+ [cytosol] + tryptophan [cytosol]
   Genes: SLC7A6 or SLC7A5
   Evidence: PMID 14770309, 14770310
   MetaNetX MNXR105674

756. MAR05593
   glycine [extracellular] + Na+ [extracellular] + tyrosine [cytosol] -> glycine [cytosol] + Na+ [cytosol] + tyrosine [extracellular]
   Genes: SLC7A6 or SLC7A5
   Evidence: PMID 14770309, 14770310
   MetaNetX MNXR105620

757. MAR05677
   glycine [cytosol] + Na+ [extracellular] + phenylalanine [extracellular] -> glycine [extracellular] + Na+ [cytosol] + phenylalanine [cytosol]
   Genes: SLC7A6
   Evidence: PMID 14770309, 14770310
   MetaNetX MNXR105689

758. MAR05595
   glycine [extracellular] + leucine [cytosol] + Na+ [extracellular] -> glycine [cytosol] + leucine [extracellular] + Na+ [cytosol]
   Genes: SLC7A6 or SLC7A5
   Evidence: PMID 14770309, 14770310
   MetaNetX MNXR105622

759. MAR05692
   glycine [cytosol] + Na+ [extracellular] + tyrosine [extracellular] -> glycine [extracellular] + Na+ [cytosol] + tyrosine [cytosol]
   Genes: SLC7A6
   Evidence: PMID 14770309, 14770310
   MetaNetX MNXR105704

760. MAR05596
   glycine [extracellular] + Na+ [extracellular] + proline [cytosol] -> glycine [cytosol] + Na+ [cytosol] + proline [extracellular]
   Genes: SLC7A6 or SLC7A5
   Evidence: PMID 14770309, 14770310
   MetaNetX MNXR105623

761. MAR05722
   glycine [cytosol] + leucine [extracellular] + Na+ [extracellular] -> glycine [extracellular] + leucine [cytosol] + Na+ [cytosol]
   Genes: SLC7A6
   Evidence: PMID 14770309, 14770310
   MetaNetX MNXR105729

762. MAR05598
   glycine [extracellular] + Na+ [extracellular] + valine [cytosol] -> glycine [cytosol] + Na+ [cytosol] + valine [extracellular]
   Genes: SLC7A6 or SLC7A5
   Evidence: PMID 14770309, 14770310
   MetaNetX MNXR105625

763. MAR05737
   glycine [cytosol] + Na+ [extracellular] + proline [extracellular] -> glycine [extracellular] + Na+ [cytosol] + proline [cytosol]
   Genes: SLC7A6
   Evidence: PMID 14770309, 14770310
   MetaNetX MNXR105744

764. MAR05599
   glycine [extracellular] + Na+ [extracellular] + threonine [cytosol] -> glycine [cytosol] + Na+ [cytosol] + threonine [extracellular]
   Genes: SLC7A6 or SLC7A5
   Evidence: PMID 14770309, 14770310
   MetaNetX MNXR105626

765. MAR05767
   glycine [cytosol] + Na+ [extracellular] + valine [extracellular] -> glycine [extracellular] + Na+ [cytosol] + valine [cytosol]
   Genes: SLC7A6
   Evidence: PMID 14770309, 14770310
   MetaNetX MNXR105769

766. MAR05600
   glycine [extracellular] + homoserine [cytosol] + Na+ [extracellular] -> glycine [cytosol] + homoserine [extracellular] + Na+ [cytosol]
   Genes: SLC7A6 or SLC7A5
   Evidence: PMID 14770309, 14770310
   MetaNetX MNXR105627

767. MAR05782
   glycine [cytosol] + Na+ [extracellular] + threonine [extracellular] -> glycine [extracellular] + Na+ [cytosol] + threonine [cytosol]
   Genes: SLC7A6
   Evidence: PMID 14770309, 14770310
   MetaNetX MNXR105784

768. MAR05601
   glycine [extracellular] + isoleucine [cytosol] + Na+ [extracellular] -> glycine [cytosol] + isoleucine [extracellular] + Na+ [cytosol]
   Genes: SLC7A6 or SLC7A5
   Evidence: PMID 14770309, 14770310
   MetaNetX MNXR105628

769. MAR05797
   glycine [cytosol] + homoserine [extracellular] + Na+ [extracellular] -> glycine [extracellular] + homoserine [cytosol] + Na+ [cytosol]
   Genes: SLC7A6
   Evidence: PMID 14770309, 14770310
   MetaNetX MNXR105794

770. MAR05827
   glycine [extracellular] + lysine [cytosol] + Na+ [extracellular] -> glycine [cytosol] + lysine [extracellular] + Na+ [cytosol]
   Genes: SLC7A6
   Evidence: PMID 14770309, 14770310
   MetaNetX MNXR105824

771. MAR05812
   glycine [cytosol] + isoleucine [extracellular] + Na+ [extracellular] -> glycine [extracellular] + isoleucine [cytosol] + Na+ [cytosol]
   Genes: SLC7A6
   Evidence: PMID 14770309, 14770310
   MetaNetX MNXR105809

772. MAR05829
   glycine [extracellular] + Na+ [extracellular] + ornithine [cytosol] -> glycine [cytosol] + Na+ [cytosol] + ornithine [extracellular]
   Genes: SLC7A6
   Evidence: PMID 14770309, 14770310
   MetaNetX MNXR105826

773. MAR05907
   glycine [cytosol] + lysine [extracellular] -> glycine [extracellular] + lysine [cytosol]
   Genes: SLC7A9 and SLC7A6 and SLC3A1
   Evidence: PMID 14770309, 14770310
   MetaNetX MNXR105903

774. MAR05830
   glycine [extracellular] + histidine [cytosol] + Na+ [extracellular] -> glycine [cytosol] + histidine [extracellular] + Na+ [cytosol]
   Genes: SLC7A6
   Evidence: PMID 14770309, 14770310
   MetaNetX MNXR105827

775. MAR05939
   glycine [cytosol] + ornithine [extracellular] -> glycine [extracellular] + ornithine [cytosol]
   Genes: SLC7A9 and SLC7A6 and SLC3A1
   Evidence: PMID 14770309, 14770310
   MetaNetX MNXR105935

776. MAR06371
   glycine [extracellular] + H+ [extracellular] -> glycine [cytosol] + H+ [cytosol]
   Genes: SLC36A1 or SLC36A4 or SLC36A3 or SLC36A2
   Evidence: PMID 12748860
   Rhea 28901, 28899; MetaNetX MNXR100368

777. MAR07644
   D-alanine [cytosol] + glycine [extracellular] <-> D-alanine [extracellular] + glycine [cytosol]
   Genes: SLC7A10 and SLC3A2
   MetaNetX MNXR95686

778. MAR07643
   D-alanine [cytosol] + glutamine [extracellular] <-> D-alanine [extracellular] + glutamine [cytosol]
   Genes: SLC7A10 and SLC3A2
   MetaNetX MNXR95685

779. MAR07645
   D-alanine [extracellular] + H+ [extracellular] -> D-alanine [cytosol] + H+ [cytosol]
   Genes: SLC36A1
   Rhea 28905, 28903; MetaNetX MNXR97135

780. MAR07646
   D-alanine [cytosol] -> D-alanine [peroxisome]
   Genes: SLC36A1
   MetaNetX MNXR95702

781. MAR09190
   D-alanine [extracellular] -> D-alanine [cytosol]
   Genes: SLC7A10 and SLC3A2

782. MAR05724
   glutamine [cytosol] + leucine [extracellular] + Na+ [extracellular] -> glutamine [extracellular] + leucine [cytosol] + Na+ [cytosol]
   Genes: SLC7A6
   Evidence: PMID 14770309, 14770310
   MetaNetX MNXR105731

783. MAR05625
   glutamine [extracellular] + leucine [cytosol] + Na+ [extracellular] -> glutamine [cytosol] + leucine [extracellular] + Na+ [cytosol]
   Genes: SLC7A6 or SLC7A5
   Evidence: PMID 14770309, 14770310
   MetaNetX MNXR105644

784. MAR05739
   glutamine [cytosol] + Na+ [extracellular] + proline [extracellular] -> glutamine [extracellular] + Na+ [cytosol] + proline [cytosol]
   Genes: SLC7A6
   Evidence: PMID 14770309, 14770310
   MetaNetX MNXR105746

785. MAR05626
   glutamine [extracellular] + Na+ [extracellular] + proline [cytosol] -> glutamine [cytosol] + Na+ [cytosol] + proline [extracellular]
   Genes: SLC7A6 or SLC7A5
   Evidence: PMID 14770309, 14770310
   MetaNetX MNXR105645

786. MAR05769
   glutamine [cytosol] + Na+ [extracellular] + valine [extracellular] -> glutamine [extracellular] + Na+ [cytosol] + valine [cytosol]
   Genes: SLC7A6
   Evidence: PMID 14770309, 14770310
   MetaNetX MNXR105771

787. MAR05628
   glutamine [extracellular] + Na+ [extracellular] + valine [cytosol] -> glutamine [cytosol] + Na+ [cytosol] + valine [extracellular]
   Genes: SLC7A6 or SLC7A5
   Evidence: PMID 14770309, 14770310
   MetaNetX MNXR105646

788. MAR05784
   glutamine [cytosol] + Na+ [extracellular] + threonine [extracellular] -> glutamine [extracellular] + Na+ [cytosol] + threonine [cytosol]
   Genes: SLC7A6 or SLC1A5
   Evidence: PMID 14770309, 14770310
   MetaNetX MNXR104839

789. MAR05629
   glutamine [extracellular] + Na+ [extracellular] + threonine [cytosol] -> glutamine [cytosol] + Na+ [cytosol] + threonine [extracellular]
   Genes: SLC7A6 or SLC1A5
   Evidence: PMID 14770309, 14770310
   MetaNetX MNXR100255

790. MAR05799
   glutamine [cytosol] + homoserine [extracellular] + Na+ [extracellular] -> glutamine [extracellular] + homoserine [cytosol] + Na+ [cytosol]
   Genes: SLC7A6
   Evidence: PMID 14770309, 14770310
   MetaNetX MNXR105796

791. MAR05630
   glutamine [extracellular] + homoserine [cytosol] + Na+ [extracellular] -> glutamine [cytosol] + homoserine [extracellular] + Na+ [cytosol]
   Genes: SLC7A6 or SLC7A5
   Evidence: PMID 14770309, 14770310
   MetaNetX MNXR105647